Organism: Mus musculus
Category: Metabolic

Summary
A triglyceride (TG, triacylglycerol, TAG, or triacylglyceride) is an ester derived from glycerol and three fatty acids. Triglycerides are the main constituents of body fat in humans and other animals, as well as vegetable fat. They are also present in the blood to enable the bidirectional transference of adipose fat and blood glucose from the liver, and are a major component of human skin oils (Wikipedia). De novo biosynthesis of triglycerides is also known as the phosphatidic acid pathway, and it is mainly associated with the liver and adipose tissue. All membrane-localized enzymes are coloured dark green in the image. First, dihydroxyacetone phosphate (or glycerone phosphate) from glycolysis is used by the cytosolic enzyme glycerol-3-phosphate dehydrogenase [NAD(+)] to synthesize sn-glycerol 3-phosphate. Second, the mitochondrial outer membrane enzyme glycerol-3-phosphate acyltransferase esterifies an acyl-group to the sn-1 position of sn-glycerol 3-phosphate to form 1-acyl-sn-glycerol 3-phosphate (lysophosphatidic acid or LPA). The next three steps are localized to the endoplasmic reticulum membrane. The enzyme 1-acyl-sn-glycerol-3-phosphate acyltransferase converts LPA into phosphatidic acid (1,2-diacyl-sn-glycerol 3-phosphate) by esterifying an acyl-group to the sn-2 position of the glycerol backbone. Next, magnesium-dependent phosphatidate phosphatase catalyzes the conversion of phosphatidic acid into diacylglycerol. Last, the enzyme diacylglycerol O-acyltransferase synthesizes triacylglycerol from diacylglycerol and a fatty acyl-CoA.

Steps
1. NADH + Dihydroxyacetone phosphate + Hydrogen Ion => NAD + Glycerol 3-phosphate; catalyst: Glycerol-3-phosphate dehydrogenase [NAD(+)], cytoplasmic (Gpd1)
2. Palmityl-CoA + Glycerol 3-phosphate => Coenzyme A + LPA(16:0/0:0); catalyst: Glycerol-3-phosphate acyltransferase 1, mitochondrial (Gpam)
3. Transport: LPA(16:0/0:0) [Mitochondrial Outer Membrane] => LPA(16:0/0:0) [Endoplasmic Reticulum Membrane]
4. Palmityl-CoA + LPA(16:0/0:0) => Coenzyme A + PA(16:0/16:0); catalyst: 1-acyl-sn-glycerol-3-phosphate acyltransferase beta (Agpat2)
5. Water + PA(16:0/16:0) => DG(16:0/16:0/0:0) + Phosphate; catalyst: Phosphatidate phosphatase LPIN1 (Lpin1)
6. DG(16:0/16:0/0:0) + Adrenoyl-CoA => Coenzyme A + TG(16:0/16:0/22:4(7Z,10Z,13Z,16Z)); catalyst: Diacylglycerol O-acyltransferase 1 (Dgat1)

Linked pathways
Glycolysis via Dihydroxyacetone phosphate

Proteins
Diacylglycerol O-acyltransferase 1 (Dgat1, Q9Z2A7); Glycerol-3-phosphate acyltransferase 1, mitochondrial (Gpam, Q61586); Phosphatidate phosphatase LPIN1 (Lpin1, Q91ZP3); 1-acyl-sn-glycerol-3-phosphate acyltransferase beta (Agpat2, Q8K3K7); Glycerol-3-phosphate dehydrogenase [NAD(+)], cytoplasmic (Gpd1, P13707)

Metabolites
Adrenoyl-CoA; Coenzyme A; DG(16:0/16:0/0:0); Dihydroxyacetone phosphate; Glycerol 3-phosphate; Hydrogen Ion; LPA(16:0/0:0); NAD; NADH; PA(16:0/16:0); Palmityl-CoA; Phosphate; TG(16:0/16:0/22:4(7Z,10Z,13Z,16Z)); Water

Pathway: De Novo Triacylglycerol Biosynthesis TG(16:0/16:0/22:4(7Z,10Z,13Z,16Z)) (SMP0065142, PW066152)